Nitrogen metabolism in an organism or community that the file does not name
Subsystem of SRR9220016.asm1 (Gibbons-Lab/2021_microbiome_course_data), a genome-scale metabolic model of an organism or community that the file does not name. It holds 26 reactions and 34 genes.
The model file names no subsystems; reactions are grouped by the subsystem or pathway that their identifiers have in BiGG, VMH, KEGG or MetaCyc, so a group may be only a fragment of its pathway.

- Dopamine + H2O + O2 => 3,4-Dihydroxyphenylacetaldehyde + Hydrogen peroxide + Ammonium in the periplasm. 4-(2-Aminoethyl)-1,2-benzenediol:oxygen oxidoreductase(deaminating)(flavin-containing) (EC 1.4.3.21, 1.4.3.4, 1.4.9.2, 1.4.99.4), no gene assigned.
- Allantoin + H2O => Allantoate + H+ in the cytosol. Allantoinase (EC 3.5.2.5), encoded by k141_51_282 or k141_71_20.
- Allantoate + H2O + 2 H+ => CO2 + Ammonium + S-ureidoglycine in the cytosol. Allantoate amidinohydrolase, encoded by k141_71_24.
- H2O + S-ureidoglycine => Ammonium + (-)-Ureidoglycolate in the cytosol. Ureidoglycine aminohydrolase, encoded by k141_71_23.
- H2O + 2 H+ + (-)-Ureidoglycolate => CO2 + Glyoxylate + 2 Ammonium in the cytosol. Ureidoglycolate hydrolase (EC 3.5.1.116, 3.5.3.19), encoded by k141_71_14.
- ATP + CO2 + Ammonium <=> ADP + Carbamoyl phosphate + 2 H+ in the cytosol. Carbamate kinase (EC 2.7.2.2), encoded by k141_51_281 or k141_71_29 or k141_93_39.
- Cyanate + 3 H+ + Bicarbonate => 2 CO2 + Ammonium in the cytosol. Cyanate aminohydrolase (EC 4.2.1.104), encoded by k141_49_13.
- CO2 + H2O <=> Carbonic acid in the cytosol. Carboxylic acid dissociation, encoded by k141_49_14.
- H+ + Nicotinamide adenine dinucleotide - reduced + 2 Nitric oxide => H2O + Nitrous oxide + Nicotinamide adenine dinucleotide in the cytosol. NADH:flavorubredoxin oxidoreductase (EC 1.7.1.14), encoded by k141_51_460 and k141_51_461.
- Nitrate [periplasm] + Ubiquinol-8 [cytosol] => H2O [periplasm] + Nitrite [periplasm] + Ubiquinone-8 [cytosol]. Nitrate reductase (Ubiquinol-8), encoded by (k141_58_47 and k141_58_50 and k141_58_51) or (k141_58_47 and k141_58_48 and k141_58_49 and k141_58_50 and k141_58_51).
- 2 H+ [periplasm] + Nitrite [periplasm] + 3 Ubiquinol-8 [cytosol] => 2 H2O [periplasm] + Ammonium [periplasm] + 3 Ubiquinone-8 [cytosol]. Nitrite Reductase (Ubiquinole-8, periplasm), encoded by (k141_113_132 and k141_113_133 and k141_113_135) or (k141_113_132 and k141_113_133 and k141_113_134 and k141_113_135).
- 2 H+ [periplasm] + 3 Menaquinol 8 [cytosol] + Nitrite [periplasm] => 2 H2O [periplasm] + 3 Menaquinone 8 [cytosol] + Ammonium [periplasm]. Nitrite Reductase (Menaquinole-8, periplasm), encoded by (k141_113_132 and k141_113_133 and k141_113_135) or (k141_113_132 and k141_113_133 and k141_113_134 and k141_113_135).
- Menaquinol 8 [cytosol] + Nitrate [periplasm] => H2O [periplasm] + Menaquinone 8 [cytosol] + Nitrite [periplasm]. Nitrate reductase (Menaquinol-8) (periplasm) (EC 1.7.99.4), encoded by (k141_58_47 and k141_58_50 and k141_58_51) or (k141_58_46 and k141_58_47 and k141_58_50 and k141_58_51).
- Nicotinamide adenine dinucleotide - reduced + 2 Nitric oxide + 2 O2 => H+ + Nicotinamide adenine dinucleotide + 2 Nitrate in the cytosol. Nitric oxide dioxygenase (EC 1.14.12.17), encoded by k141_104_290.
- 2 Reduced ferredoxin + 2 H+ + Nitrate => 2 Oxidized ferredoxin + H2O + Nitrite in the cytosol. Ferredoxin-nitrate reductase (EC 1.7.7.2), encoded by k141_12_22.
- 5 H+ + 3 Nicotinamide adenine dinucleotide phosphate - reduced + Nitrite => 2 H2O + 3 Nicotinamide adenine dinucleotide phosphate + Ammonium in the cytosol. Nitrite Reductase (NADPH) (EC 1.7.1.4), encoded by k141_35_168.
- 4 H+ + 3 Nicotinamide adenine dinucleotide - reduced + Nitrite => H2O + 3 Nicotinamide adenine dinucleotide + Ammonium hydroxide in the cytosol. Nitrite reductase (NADH), encoded by k141_35_168.
- 4 H+ + 3 Nicotinamide adenine dinucleotide phosphate - reduced + Nitrite => H2O + 3 Nicotinamide adenine dinucleotide phosphate + Ammonium hydroxide in the cytosol. Nitrite reductase (NADPH) (EC 1.7.1.4), encoded by k141_35_168.
- H+ + Nicotinamide adenine dinucleotide - reduced + Nitrate => H2O + Nicotinamide adenine dinucleotide + Nitrite in the cytosol. Nitrate reductase (NADH) (EC 1.7.1.1, 1.7.1.2), encoded by k141_40_382 or k141_51_405.
- 2 Ferrocytochrome C [cytosol] + 4 H+ [cytosol] + Nitrate [cytosol] => 2 Ferricytochrome c [cytosol] + H2O [cytosol] + 2 H+ [periplasm] + Nitrite [cytosol]. Nitrate reductase (Cytochrome c) periplasmic, encoded by (k141_74_62 and k141_74_63) or (k141_74_62 and k141_74_63 and k141_74_65).
- Nicotinamide adenine dinucleotide phosphate - reduced + 2 Nitric oxide + 2 O2 => H+ + Nicotinamide adenine dinucleotide phosphate + 2 Nitrate in the cytosol. Nitric oxide dioxygenase (EC 1.14.12.17), encoded by k141_104_290.
- H2O + O2 + Tyramine => 4-Hydroxyphenylacetaldehyde + Hydrogen peroxide + Ammonium in the periplasm. Tyramine:oxygen oxidoreductase(deaminating)(flavin-containing) (periplasm) (EC 1.4.3.21, 1.4.3.22, 1.4.3.4, 1.4.9.2, 1.4.99.4), no gene assigned.
- ATP + Bicarbonate + Urea <=> ADP + Allophanate + H+ + Phosphate in the cytosol. Urea carboxylase (EC 6.3.4.6), encoded by k141_73_109.
- Allophanate + H2O + 3 H+ => 2 CO2 + 2 Ammonium in the cytosol. Allophanate hydrolase (EC 3.5.1.54), encoded by k141_73_108 or k141_73_109 or (k141_73_108 and k141_73_109).
- L-Glutamate + H2O + Nicotinamide adenine dinucleotide <=> 2-Oxoglutarate + 2 H+ + Nicotinamide adenine dinucleotide - reduced + Ammonia in the cytosol. Glutamate dehydrogenase (NAD) (EC 1.4.1.2, 1.4.1.3, 1.4.1.4), encoded by k141_40_209.
- 2-Oxoglutarate + 2 Reduced ferredoxin + L-Glutamine + 2 H+ => 2 Oxidized ferredoxin + 2 L-Glutamate in the cytosol. L-glutamate ferredoxin oxidoreductase (EC 1.4.7.1), encoded by k141_109_55.